Pentose phosphate pathway in Campylobacter hyointestinalis subsp. hyointestinalis LMG 9260
Subsystem of 1031746.3 (emmamglass/PATHGENN), a genome-scale metabolic model of Campylobacter hyointestinalis subsp. hyointestinalis LMG 9260. It holds 11 reactions and 13 genes.
The model file names no subsystems; reactions are grouped by the subsystem or pathway that their identifiers have in BiGG, VMH, KEGG or MetaCyc, so a group may be only a fragment of its pathway.
Identifiers like aell:AELL_1141 are KEGG genes, often of other species, which seem to stand in for this genome's matching genes.

1. D-Gluconate:(acceptor) 2-oxidoreductase (rxn01279_c), EC 1.1.99.3
   FAD + GLCN <-> 2-Dehydro-D-gluconate + FADH2  (cytosol)
   Genes: aell:AELL_1141 or sale:EPH95_01845

2. 5-phosphoribose pyrophosphorylase (rxn38273_c), EC 2.7.6.1
   ribose-5-phosphate + ATP <-> AMP + H+ + PRPP  (cytosol)
   Genes: chyo:CHH_1515

3. D-glucose:acceptor 1-oxidoreductase (rxn15032_c), EC 1.1.99.10
   A + ALPHA-D-GLUCOSE <-> Gluconolactone + AH2  (cytosol)
   Genes: mbah:HYN46_11625

4. ATP:(R)-glycerate 2-phosphotransferase (rxn27876_c), EC 2.7.1.-, 2.7.1.165, 2.7.1.31
   Glycerate + ATP <-> ADP + H+ + 2-Phospho-D-glycerate  (cytosol)
   Genes: tni:TVNIR_3182

5. 5-phosphoribose isomerase (rxn38284_c), EC 5.3.1.6
   ribose-5-phosphate <-> D-Ribulose5-phosphate  (cytosol)
   Genes: pcay:FRD00_24375 or chyo:CHH_0593

6. Erythrose-4-Phosphate Epimerase (rxn28146_c), EC 5.1.3.1
   D-Ribulose5-phosphate <-> D-Xylulose5-phosphate  (cytosol)
   Genes: chyo:CHH_0931

7. Transketolase (rxn34273_c), EC 2.2.1.1
   D-Xylulose5-phosphate + alpha-D-Ribose 5-phosphate <-> Glyceraldehyde3-phosphate + Sedoheptulose7-phosphate  (cytosol)
   Genes: chyo:CHH_0117

8. Transaldolase (rxn33318_c), EC 2.2.1.2
   Sedoheptulose7-phosphate + Glyceraldehyde3-phosphate <-> D-fructose-6-phosphate + D-Erythrose4-phosphate  (cytosol)
   Genes: chyo:CHH_1475

9. D-Fructose 6-phosphate:D-glyceraldehyde-3-phosphate glycolaldehyde transferase (rxn27536_c), EC 2.2.1.1
   D-Xylulose5-phosphate + D-Erythrose4-phosphate <-> Glyceraldehyde3-phosphate + 6-O-phosphonato-beta-D-fructofuranose  (cytosol)
   Genes: chyo:CHH_0117

10. 2-Deoxy-D-Ribose-5-Phosphate Acetaldehyde-Lyase (D-Glyceraldehyde-3-Phosphate-Forming) (rxn00784_c), EC 4.1.2.4
   deoxyribose-5-phosphate <-> Acetaldehyde + Glyceraldehyde3-phosphate  (cytosol)
   Genes: tid:Thein_0176

11. Phosphoglucomutase (rxn34262_c), EC 5.4.2.2, 5.4.2.7
   Ribose 1-phosphate <-> alpha-D-Ribose 5-phosphate  (cytosol)
   Genes: stur:STURON_00823 or chyo:CHH_0405